Nucleotides and nucleic acids in an organism or community that the file does not name
Subsystem of SRR9220244.asm1 (Gibbons-Lab/2021_microbiome_course_data), a genome-scale metabolic model of an organism or community that the file does not name. It holds 5 reactions and 5 genes.
The model file names no subsystems; reactions are grouped by the subsystem or pathway that their identifiers have in BiGG, VMH, KEGG or MetaCyc, so a group may be only a fragment of its pathway.

reaction | equation | compartment | EC | gene rule | PMID
3NUCLE4: 3  nucleotidase  guanosine 3  phosphate | Guanosine 3 phosphate + H2O <=> Guanosine + Phosphate | cytosol | 3.1.3.6 | k141_29_17 | -
ADADir: Deoxycytidine kinase | ATP + Deoxycytidine => ADP + DCMP + H+ | cytosol | 2.7.1.145, 2.7.1.213, 2.7.1.74 | k141_192_25 | -
PRFGS_1: Phosphoribosylformylglycinamidine synthase | ATP + N2-Formyl-N1-(5-phospho-D-ribosyl)glycinamide + L-Glutamine + H2O => ADP + 2-(Formamido)-N1-(5-phospho-D-ribosyl)acetamidine + L-Glutamate + 2 H+ + Phosphate | cytosol | 6.3.5.3 | k141_268_38 | -
PRAIS_1: Phosphoribosylaminoimidazole synthetase | ATP + 2-(Formamido)-N1-(5-phospho-D-ribosyl)acetamidine => ADP + 5-amino-1-(5-phospho-D-ribosyl)imidazole + H+ + Phosphate | cytosol | 6.3.3.1 | k141_132_42 | -
URIC: Uricase | 2 H2O + O2 + Urate => Allantoin + CO2 + Hydrogen peroxide | cytosol | 1.7.3.3 | k141_159_71 | -